Butanoate metabolism in Allobaculum stercoricanis DSM 13633
Subsystem of EMBL GEMs Allobaculum stercoricanis DSM 13633, a genome-scale metabolic model of Allobaculum stercoricanis DSM 13633. It holds 3 reactions and 1 gene.
The model file names no subsystems; reactions are grouped by the subsystem or pathway that their identifiers have in BiGG, VMH, KEGG or MetaCyc, so a group may be only a fragment of its pathway.

- ATP + Butyrate (n-C4:0) -> ADP + Butanoyl phosphate in the cytosol. Butyrate kinase (EC 2.7.2.7), no gene assigned.
- Butanoyl-CoA + Phosphate <-> CoA + Butanoyl phosphate in the cytosol. Phosphate butyryltransferase (EC 2.3.1.19), encoded by WP_026472845.1.
- CO2 + H2O <-> H+ + Bicarbonate in the cytosol. HCO3 equilibration reaction (EC 4.2.1.1), spontaneous (no gene).